Cholesterol metabolism in Escherichia coli SE11
Subsystem of AGORA 1.03 Escherichia coli SE11, a genome-scale metabolic model of Escherichia coli SE11. It holds 4 reactions and 3 genes.

1. Dimethylallyltranstransferase (DMATT), EC 2.5.1.1
   Dimethylallyl diphosphate + Isopentenyl diphosphate → Geranyl diphosphate + Diphosphate  (cytosol)
   Genes: 6666666.59080.peg.578 and (6666666.59080.peg.3692 or 6666666.59080.peg.578) and 6666666.59080.peg.578 and 6666666.59080.peg.578

2. Geranyltranstransferase (GRTT), EC 2.5.1.10
   Geranyl diphosphate + Isopentenyl diphosphate → Farnesyl diphosphate + Diphosphate  (cytosol)
   Genes: 6666666.59080.peg.578 and (6666666.59080.peg.3692 or 6666666.59080.peg.578) and 6666666.59080.peg.578 and 6666666.59080.peg.578

3. Farnesyltranstransferase (FRTT), EC 2.5.1.29
   Farnesyl diphosphate + Isopentenyl diphosphate → 2-trans,6-trans,10-trans-geranylgeranyl diphosphate(3-) + Diphosphate  (cytosol)
   Genes: (6666666.59080.peg.3692 or 6666666.59080.peg.578) or 6666666.59080.peg.578

4. Farnesyltranstransferase (Trans, Trans, Cis-Geranylgeranyl Diphosphate-Generating) (FT), EC 2.5.1.-
   Farnesyl diphosphate + Isopentenyl diphosphate → Diphosphate + trans,trans,cis-Geranylgeranyl diphosphate  (cytosol)
   Genes: 6666666.59080.peg.300

Genes: 6666666.59080.peg.578, 6666666.59080.peg.3692, 6666666.59080.peg.300